One subsystem of Methylobacillus_flagellatus_KT_SEED_model (yw595/SEED), a genome-scale metabolic model of Methylobacillus flagellatus KT: 7 reactions and 8 genes.

1. N-Succinyl-LL-2,6-diaminoheptanedioate amidohydrolase, EC 3.5.1.18
   H2O + N-Succinyl-L-2,6-diaminopimelate ⇌ Succinate + LL-2,6-Diaminopimelate  (cytosol)
   Genes: peg.1898

2. LL-2,6-Diaminoheptanedioate 2-epimerase, EC 5.1.1.7
   LL-2,6-Diaminopimelate ⇌ meso-2,6-Diaminopimelate  (cytosol)
   Genes: peg.200

3. meso-2,6-Diaminoheptanedioate carboxy-lyase, EC 4.1.1.20
   H+ + meso-2,6-Diaminopimelate → CO2 + L-Lysine  (cytosol)
   Genes: peg.2472

4. Succinyl-CoA:2,3,4,5-tetrahydropyridine-2,6-dicarboxylate, EC 2.3.1.117
   H2O + Succinyl-CoA + tetrahydrodipicolinate ⇌ CoA + N-Succinyl-L-2-amino-6-oxopimelate  (cytosol)
   Genes: peg.1895

5. N-Succinyl-L-2,6-diaminoheptanedioate:2-ocoglytarate, EC 2.6.1.17
   2-Oxoglutarate + N-Succinyl-L-2,6-diaminopimelate ⇌ L-Glutamate + N-Succinyl-L-2-amino-6-oxopimelate  (cytosol)
   Genes: peg.1413

6. 2,3,4,5-Tetrahydrodipicolinate:NADP+ oxidoreductase, EC 1.3.1.26
   NADP + tetrahydrodipicolinate ⇌ NADPH + H+ + Dihydrodipicolinate  (cytosol)
   Genes: peg.779

7. L-Aspartate-4-semialdehyde hydro-lyase (adding pyruvate and, EC 4.2.1.52
   Pyruvate + L-Aspartate4-semialdehyde → 2 H2O + H+ + Dihydrodipicolinate  (cytosol)
   Genes: (peg.1009) or (peg.854)

Genes: peg.1898, peg.1895, peg.779, peg.2472, peg.1413, peg.200, peg.1009, peg.854

Subsystem: Lysine Biosynthesis DAP Pathway